Reactions with no subsystem in Granulicatella adiacens ATCC 49175
Subsystem of EMBL GEMs Granulicatella adiacens ATCC 49175, a genome-scale metabolic model of Granulicatella adiacens ATCC 49175. It holds 10 reactions and 7 genes.

1. Alcohol dehydrogenase (propanol) (ALCD3), EC 1.1.1.202
   Nicotinamide adenine dinucleotide + 1-Propanol <-> H+ + Nicotinamide adenine dinucleotide - reduced + Propanal  (cytosol)
   Genes: K8O88_RS07180

2. LL-diaminopimelate aminotransferase (DAPNH4T), EC 2.6.1.83
   LL-2,6-Diaminoheptanedioate + 2-Oxoglutarate -> L-Glutamate + H+ + H2O + 2,3,4,5-Tetrahydrodipicolinate  (cytosol)

3. Biomass reaction (Growth)
   0.000215957 10-Formyltetrahydrofolate + 0.497466 L-Alanine + 0.000215957 S-Adenosyl-L-methionine + 0.286451 L-Arginine + 0.233442 L-Asparagine + 0.233442 L-Aspartate + 52.4155 ATP + 0.00504062 Calcium + 0.00504062 Chloride + 0.000557809 Coenzyme A + 9.68419e-05 Co2+ + 0.129292 CTP + 0.000686609 Cu2+ + 0.0886878 L-Cysteine + 0.0253397 DATP + 0.0261638 DCTP + 0.0261638 DGTP + 0.0253397 DTTP + 0.000215957 Flavin adenine dinucleotide oxidized + 0.00650293 Fe2+ + 0.00756142 Fe3+ + 0.254849 L-Glutamine + 0.254849 L-Glutamate + 0.59329 Glycine + 0.208303 GTP + 47.0666 H2O + 0.0917461 L-Histidine + 0.281354 L-Isoleucine + 0.189029 Potassium + 0.436303 L-Leucine + 0.332324 L-Lysine + 0.148832 L-Methionine + 0.00840103 Magnesium + 0.000215957 5,10-Methylenetetrahydrofolate + 0.000669178 Mn2+ + 9.68419e-05 Menaquinol 8 + 0.00177318 Nicotinamide adenine dinucleotide + 0.000432883 Nicotinamide adenine dinucleotide phosphate + 0.179414 L-Phenylalanine + 0.214074 L-Proline + 0.000215957 Pyridoxal 5'-phosphate + 0.000215957 Riboflavin + 0.208977 L-Serine + 0.004201 Sulfate + 0.000215957 5,6,7,8-Tetrahydrofolate + 0.000215957 Thiamine diphosphate + 0.245675 L-Threonine + 0.0550478 L-Tryptophan + 0.133541 L-Tyrosine + 0.0968419 Undecaprenyl-diphospho-N-acetylmuramoyl-(N-acetylglucosamine)-L-ala-D-glu-meso-2,6-diaminopimeloyl-D-ala-D-ala + 0.139553 UTP + 0.409798 L-Valine + 0.000330231 Zinc -> 52.2462 ADP + 52.2462 H+ + 52.242 Phosphate + 0.749462 Diphosphate  (cytosol)

4. NAD(P)H-flavin oxidoreductase (FLDO), EC 1.5.1.39
   Reduced FMN + Nicotinamide adenine dinucleotide phosphate -> FMN + H+ + Nicotinamide adenine dinucleotide phosphate - reduced  (cytosol)
   Genes: K8O88_RS03910

5. Glutathione peroxidase (GTHPe_1)
   Oxidized glutathione + 2 H2O <-> 2 Reduced glutathione + Hydrogen peroxide  (extracellular space)
   Genes: K8O88_RS01830

6. Hydroxymethylglutaryl CoA synthase (ir) (HMGCOASi), EC 2.3.3.10
   Acetoacetyl-CoA + Acetyl-CoA + H2O -> Coenzyme A + H+ + Hydroxymethylglutaryl CoA  (cytosol)
   Genes: K8O88_RS02860

7. Hydroxymethylglutaryl CoA reductase (ir) (HMGCOARi), EC 1.1.1.34
   2 H+ + 2 Nicotinamide adenine dinucleotide phosphate - reduced + Hydroxymethylglutaryl CoA -> Coenzyme A + 2 Nicotinamide adenine dinucleotide phosphate + R Mevalonate  (cytosol)
   Genes: K8O88_RS09250

8. Nicotinate phosphoribosyltransferase (NCTPPRT)
   Nicotinate D-ribonucleotide + Diphosphate <-> H+ + Nicotinate + 5-Phospho-alpha-D-ribose 1-diphosphate  (cytosol)
   Genes: K8O88_RS02965

9. Phosphoglycerate mutase (PGM_1), EC 5.4.2.12
   3-Phospho-D-glycerate <-> D-Glycerate 2-phosphate  (cytosol)
   Genes: gpmI

10. SCYSSL (SCYSSL_1)
   2 Reduced glutathione + S-Sulfo-L-cysteine <-> L-Cysteine + Oxidized glutathione + H+ + Sulfite  (cytosol)

Genes: K8O88_RS07180, K8O88_RS03910, K8O88_RS01830, K8O88_RS09250, K8O88_RS02860, K8O88_RS02965, gpmI